Path2Models BMID000000142756: Naphthalene degradation
Organism: Streptococcus suis D9
2 reactions and 2 genes.
The model assigns no subsystems; reactions are grouped by the KEGG pathway of their KEGG reaction, so a group may be only a fragment of its pathway. Arrows are two-way because the pipeline did not curate directions.

1. 1-hydroxymethylnaphthalene:NAD+ oxidoreductase (MNXR16994_i), EC 1.1.1.1
   H(+) + NADH(2-) + 1-naphthaldehyde <-> (1-naphthyl)methanol + NAD(+)  (intracellular)
   Genes: SSUD9_0305 or SSUD9_0306

2. (2-naphthyl)methanol:NAD+ oxidoreductase (MNXR12173_i), EC 1.1.1.1, 1.1.1.90
   H(+) + NADH(2-) + 2-naphthaldehyde <-> (2-naphthyl)methanol + NAD(+)  (intracellular)
   Genes: SSUD9_0305 or SSUD9_0306

Genes: SSUD9_0305, SSUD9_0306